One subsystem of HOP62 (SysBioChalmers/EnzymeConstrained_humanModels), a genome-scale metabolic model of Homo sapiens: 15 reactions and 16 genes.

reaction | equation | compartment | EC | gene rule | PMID
HMR_4657 | 2-amino-3-oxoadipate + H+ → 5-aminolevulinate + CO2 | mitochondria | 2.3.1.37 | ALAS1 or CPNE7 | 7592562
HMR_4744 | 2 5-aminolevulinate → H+ + 2 H2O + porphobilinogen | cytosol | 4.2.1.24 | ALAD | 15144063, 2394940
HMR_4746 | H2O + 4 porphobilinogen → 4 H+ + hydroxymethylbilane + 4 NH3 | cytosol | 2.5.1.61 | HMBS | 1418238
HMR_4748 | hydroxymethylbilane → H2O + uroporphyrinogen III | cytosol | 4.2.1.75 | UROS | 3138984, 6466301, 7092213
HMR_4750 | 4 H+ + uroporphyrinogen III → 4 CO2 + coproporphyrinogen III | cytosol | 4.1.1.37 | UROD | -
HMR_4752 | coproporphyrinogen III + 2 H+ + O2 → 2 CO2 + 2 H2O + protoporphyrinogen IX | cytosol | 1.3.3.3 | CPOX | 11248690, 16176984, 16239244
HMR_4757 | 3 O2 + protoporphyrinogen IX → 3 H2O2 + protoporphyrin | cytosol | 1.3.3.4 | PPOX | -
HMR 4771 | H2O + uroporphyrinogen I ⇌ hydroxymethylbilane | cytosol | - | - | -
HMR_4755 | 3 O2 + protoporphyrinogen IX → 3 H2O2 + protoporphyrin | mitochondria | 1.3.3.4 | PPOX | 14535846, 16621625, 9578577
HMR_4758 | Fe2+ [mitochondria] + protoporphyrin [mitochondria] → 2 H+ [cytosol] + heme [mitochondria] | several | 4.99.1.1 | FECH | 11175906, 11215517, 11853551, 11947230, 1624416, 182145, 2310748, 3196293, 3702737, 406931, 6425295, 7309736, 8818224, 9712849, 9808757
HMR_4764 | biliverdin + H+ + NADH → bilirubin + NAD+ | cytosol | 1.3.1.24 | BLVRB or BLVRA | -
Uroporphyrinogen Decarboxylase | 4 H+ + uroporphyrinogen I → 4 CO2 + coproporphyrinogen I | cytosol | 4.1.1.37 | UROD | 17360334
HMR_8634 | biliverdin + H+ + NADPH → bilirubin + NADP+ | cytosol | 1.5.1.30, 1.3.1.24 | BLVRB or BLVRA | -
HMR_3991 | 4 Fe2+ + 4 H+ + O2 → 4 Fe3+ + 2 H2O | extracellular | 1.16.3.1 | CP or HPS3 or FXN or FTH1 | 16405854, 2154449, 9162052, 9722559
HMR_6395 | ascorbate + 2 Fe3+ → dehydroascorbic acid + 2 Fe2+ + 2 H+ | extracellular | 1.-.-.- | CYBRD1 | -

Genes: CP, HPS3, FXN, FTH1, ALAS1, CPNE7, ALAD, HMBS, UROS, UROD, CPOX, PPOX, FECH, BLVRB, BLVRA, CYBRD1

Subsystem: Porphyrin metabolism